Path2Models BMID000000140660: C5-Branched dibasic acid metabolism
Organism: Arcobacter butzleri (strain RM4018)
5 reactions and 10 genes.
The model assigns no subsystems; reactions are grouped by the KEGG pathway of their KEGG reaction, so a group may be only a fragment of its pathway. Arrows are two-way because the pipeline did not curate directions.

1. R03898 (MNXR15483_i), EC 4.2.1.35
   H2O + citraconate(2-) ⇌ D-erythro-3-methylmalate(2-)  (intracellular)
   Genes: leuC [Abu_0079] or ABU_RS05070 [Abu_1012]

2. (2R,3S)-3-methylmalate:NAD+ oxidoreductase (MNXR14719_i), EC 1.1.1.85, 1.1.1.n5
   NADH(2-) + CO(2) + 2-oxobutanoate ⇌ D-erythro-3-methylmalate(2-) + NAD(+)  (intracellular)
   Genes: leuB [Abu_1013]

3. (R)-2-Methylmalate hydro-lyase (MNXR7636_i), EC 4.2.1.35
   H2O + citraconate(2-) ⇌ D-citramalate(2-)  (intracellular)
   Genes: leuC [Abu_0079] or ABU_RS05070 [Abu_1012]

4. pyruvate:pyruvate acetaldehydetransferase (decarboxylating) (MNXR392_i), EC 2.2.1.6, 4.1.3.18
   H(+) + 2 pyruvate ⇌ CO(2) + 2-acetyllactate  (intracellular)
   Genes: ABU_RS05790 [Abu_1156] or ilvN [Abu_1157] or ABU_RS10715 [Abu_2149] or MetaCyc_GHWO_1154_MONOMER or MetaCyc_GHWO_1155_MONOMER or MetaCyc_GHWO_2147_MONOMER

5. R05076 (MNXR59771_i)
   H2O + mesaconyl-C1-CoA ⇌ (2R,3S)-β-methylmalyl-CoA  (intracellular)
   Genes: ABU_RS09615 [Abu_1926]